2702.331 (emmamglass/bacterialvaginosis_interactions): Reactions with no subsystem
Organism: Gardnerella vaginalis
90 reactions and 51 genes.
Gene identifiers with a prefix, such as gvg:HMPREF0421_20375, appear to be sequence matches in KEGG and can belong to other species.

1. 2-dehydro-L-idonate:NADP+ 5-oxidoreductase (rxn15833_c), EC 1.1.1.274
   2-Dehydro-D-galactonate + NADP <-> 2,5-diketo-D-gluconate + NADPH + H+  (cytosol)
   Genes: gvg:HMPREF0421_20375

2. Pled (rxn26310_c), EC 2.7.7.65
   2 GTP <-> cdiGMP + 2 PPi + 2 H+  (cytosol)
   Genes: bmx:BMS_2753 or bsed:DN745_08300 or pcay:FRD00_28285 or gba:J421_2715 or mbu:Mbur_1899 or cap:CLDAP_13880

3. Monocarboxylic acid amide amidohydrolase (rxn06522_c), EC 3.5.1.4
   Monocarboxylic acid amide + H2O <-> Carboxylic acid + NH3  (cytosol)
   Genes: lagg:B0E33_10030 or vei:Veis_0353

4. Cyanoglycoside glucohydrolase (rxn32425_c), EC 3.2.1.21
   Cyanoglycoside + H2O <-> Cyanohydrin + D-Glucose  (cytosol)
   Genes: noa:BKM31_32915 or now:GBF35_11770

5. B-Galactosidase (rxn29965_c), EC 3.2.1.108, 3.2.1.23
   D-Glucose + Galactose -> LACT + H2O  (cytosol)
   Genes: gvg:HMPREF0421_21247 or nao:Y958_30200 or tit:Thit_0052 or gvh:HMPREF9231_1385 or bbp:BBPR_0482 or alus:STSP2_02529 or lrs:PX52LOC_03356

6. Os03g0599800 protein (rxn21936_c), EC 5.4.99.30
   UDP-L-arabinofuranose <-> UDP-L-arabinose  (cytosol)
   Genes: gvg:HMPREF0421_20414 or lacy:A4V08_23345

7. R05617_c (rxn31476_c)
   14 Farnesylfarnesylgeraniol + 37 1-4-Dihydroxy-2-naphthoate <-> 47 2dmmq7 + 27 CO2 + 14 PPi + 135 H+  (cytosol)
   Genes: gvh:HMPREF9231_0993

8. N-Acetylmuramoyl-Ala amidohydrolase (rxn02875_c), EC 3.5.1.28
   N-Acetylmuramoyl-Ala + H2O <-> N-Acetyl-D-muramoate + L-Alanine  (cytosol)
   Genes: lpar:FAM21731_01288 or cth:Cthe_0605 or aur:HMPREF9243_1865 or aft:BBF96_05200

9. Protein biosynthesis (protein_rxn)
   0.5 L-Asparagine + 0.05 L-Histidine + 0.5 L-Alanine + 0.25 L-Arginine + 0.5 L-Aspartate + 0.05 L-Cysteine + 0.25 L-Glutamine + 0.5 L-Glutamate + 0.5 Glycine + 0.5 L-Isoleucine + 0.5 L-Leucine + 0.5 L-Lysine + 0.25 L-Methionine + 0.5 L-Phenylalanine + 0.25 L-Proline + 0.5 L-Serine + 0.5 L-Threonine + 0.05 L-Tryptophan + 0.25 L-Tyrosine + 0.5 L-Valine + H2O + 20 ATP -> Protein biosynthesis + 20 ADP + 20 Phosphate  (cytosol)

10. Biomass Reaction (biomass_GmPos)
   0.4 Protein biosynthesis + 0.15 RNA transcription + 0.05 DNA replication + 0.05 Lipid + 0.2 Cell Wall polymer + 0.2 Cofactor Pool + 20 H2O + 20 ATP -> Biomass + 20 ADP + 20 Phosphate  (cytosol)

11. aminopeptidase (ala-gln) (rxn30241_c)
   L-ala-L-gln + H2O <-> L-Alanine + L-Glutamine  (cytosol)

12. aminopeptidase (ala-leu) (rxn30240_c)
   L-ala-L-leu + H2O <-> L-Alanine + L-Leucine  (cytosol)

13. aminopeptidase (ala-his) (rxn30239_c)
   L-ala-L-his + H2O <-> L-Alanine + L-Histidine  (cytosol)

14. aminopeptidase (met-ala) (rxn30247_c)
   L-met-L-ala + H2O <-> L-Alanine + L-Methionine  (cytosol)

15. para-aminobenzoate synthetase component II (rxn11258_c)
   L-Glutamine + Chorismate -> Pyruvate + L-Glutamate + H+ + ABEE  (cytosol)

16. (S)-2-Acetolactate pyruvate-lyase (carboxylating) (rxn34626_c), EC 2.2.1.6
   2-Hydroxyethyl-ThPP + Pyruvate <-> TPP + (2S)-2-hydroxy-2-methyl-3-oxobutanoate  (cytosol)
   Genes: gvg:HMPREF0421_20896

17. (S)-2-Aceto-2-hydroxybutanoate pyruvate-lyase (carboxylating) (rxn31792_c), EC 2.2.1.6
   2-Oxobutyrate + 2-Hydroxyethyl-ThPP <-> 2-Aceto-2-hydroxybutanoate + TPP  (cytosol)
   Genes: gvg:HMPREF0421_20896

18. 2-Acetolactate pyruvate-lyase (carboxylating) (rxn33391_c), EC 2.2.1.6
   Pyruvate + 2-Hydroxyethyl-ThPP <-> TPP + ALCTT  (cytosol)
   Genes: gvg:HMPREF0421_20896

19. Pyruvate Oxidase (2) (rxn10878_c)
   H2O + 1.5 O2 + Phosphate + Pyruvate + H+ <-> CO2 + 2 H2O2 + Acetylphosphate  (cytosol)

20. Ornithine Aminotransferase (rxn30091_c)
   2-Oxoglutarate + 2,5-Diaminopentanoate <-> L-Glutamate + L-Glutamate5-semialdehyde  (cytosol)

21. Cofactor Pool (cofactor_rxn)
   0.005 ABEE + 0.005 Na+ + 0.005 Ca2+ + 0.005 Fe2+ + 0.005 K+ + 0.005 BIOT + 0.005 PAN + 0.005 Pyridoxol + 0.005 Folate + 0.005 Nicotinamide + 0.005 Riboflavin + 0.005 Thiamin + 0.005 Co2+ + 0.005 Mn2+ + 0.005 Mg + 0.005 Cl- + 0.005 Acetyl-CoA + 0.0005 CoA + 0.0005 FAD + 0.005 NAD + 0.005 NADH + 0.005 NADP + 0.005 NADPH + 0.005 ATP + 0.005 ADP + 0.5 Phosphate + 0.005 PPi + 0.005 GTP + 0.005 GDP -> Cofactor Pool  (cytosol)

22. O3-Acetyl-L-serine acetate-lyase (adding hydrogen sulfide) (rxn33241_c), EC 2.5.1.47, 2.5.1.49
   H2S2O3 + O-Acetyl-L-serine + trdrd <-> Acetate + Sulfite + L-Cysteine + H+ + trdox  (cytosol)
   Genes: pfla:Pflav_073950 or gvg:HMPREF0421_21031

23. Citrate Oxaloacetate-Lyase (Forming Acetate From The Pro-S Carboxymethyl Group Of Citrate) (rxn00265_c), EC 4.1.3.6
   Citrate <-> Acetate + Oxaloacetate  (cytosol)

24. Hydrogen Sulfide Nadp Oxidoreductase (rxn31408_c)
   3 H2O + NADP + H2S <-> NADPH + 5 H+ + Sulfite  (cytosol)

25. biotin synthase (ala-L producing) (rxn10089_c)
   Dethiobiotin + L-Cysteine -> L-Alanine + 2 H+ + BIOT  (cytosol)

26. Glycodeoxycholate amidohydrolase (rxn03094_c), EC 3.5.1.24
   Glycodeoxycholate + H2O <-> Deoxycholate + Glycine  (cytosol)
   Genes: metg:HT051_02635

27. Taurodeoxycholate amidohydrolase (rxn03095_c), EC 3.5.1.24
   Taurodeoxycholate + H2O <-> Taurine + Deoxycholate  (cytosol)
   Genes: metg:HT051_02635

28. ATP:N-acetyl-D-glucosamine 1-phosphotransferase (rxn15882_c), EC 2.7.1.162
   ATP + N-Acetyl-beta-D-glucosamine <-> 2-acetamido-2-deoxy-1-O-phosphonato-alpha-D-glucopyranose + ADP + H+  (cytosol)
   Genes: mro:MROS_1678

29. ATP:adenylylsulfate 3'-phosphotransferase (rxn03372_c), EC 2.7.1.25
   Adenylylselenate + ATP <-> 3'-Phosphoadenylylselenate + ADP + H+  (cytosol)
   Genes: pmob:HG718_01310 or azt:TSH58p_03810 or abq:ABAZ39_06030 or rpe:RPE_1761 or gak:X907_0578

30. rxn11637 (rxn11637_c)
   NADPH + 3'-Phosphoadenylylselenate <-> NADP + Adenosine 3-5-bisphosphate + H+ + Selenite  (cytosol)

31. 3'(2'),5'-BISPHOSPHATE-NUCLEOTIDASE-RXN (rxn32810_c), EC 3.1.3.7
   Adenosine 3-5-bisphosphate + H2O -> AMP + Phosphate  (cytosol)
   Genes: gvg:HMPREF0421_20492 or kst:KSMBR1_2007 or dal:Dalk_2742

32. Hydrogen selenide:NADP+ oxidoreductase (rxn06418_c), EC 1.8.1.2
   3 H2O + 3 NADPH + Selenide <-> 3 NADP + 10 H+ + Selenite  (cytosol)

33. Hydrogen-sulfide:ferredoxin oxidoreductase (rxn11987_c), EC 1.8.7.1
   3 H2O + Selenide + 6 Oxidizedferredoxin <-> 7 H+ + Selenite + 6 Reducedferredoxin  (cytosol)

34. Atp:L-Selenomethione S-Adenosyltransferase (rxn03264_c), EC 2.5.1.6
   Selenomethionine + H2O + ATP <-> Se-Adenosylselenomethionine + Phosphate + PPi + H+  (cytosol)
   Genes: gvh:HMPREF9231_0802

35. Alpha-Amylase, Amy3, Putative / 1,4-Alpha-D-Glucan Glucanohydrolase, Putative (rxn31228_c), EC 3.2.1.1
   Starch <-> Dextrin  (cytosol)
   Genes: gvh:HMPREF9231_0972 or gvg:HMPREF0421_20243

36. Fructokinase (rxn33497_c), EC 2.7.1.1, 2.7.1.4
   ATP + D-Fructose <-> ADP + H+ + D-fructose-6-phosphate  (cytosol)
   Genes: gvh:HMPREF9231_0350

37. Udp Glucose Nad 6 Oxidoreductase (rxn31394_c)
   H2O + NAD + UDP-glucose -> UDPglucuronate + NADH + 4 H+  (cytosol)
   Genes: sst:SSUST3_0748

38. tRNA-guanine:queuine tRNA-ribosyltransferase (rxn06485_c), EC 2.4.2.29
   Base Q + tRNA guanine <-> tRNA queuine + Guanine  (cytosol)
   Genes: gvh:HMPREF9231_0066

39. Udp-Glucose:1,2-Diacyl-3-O-(Alpha-D-Glucopyranosyl)-Sn-Glycerol (1->2) Glucosyltransferase (rxn06869_c), EC 2.4.1.208
   1,2-Diacyl-3-O-(alpha-D-glucopyranosyl)-sn-glycerol + UDP-glucose <-> Glcalpha1->2Glcalpha1->3acyl2Gro + UDP  (cytosol)
   Genes: fma:FMG_0874

40. CTP:tRNA cytidylyltransferase (rxn16221_c), EC 2.7.7.72
   tRNA with a 3' cytidine + CTP <-> tRNA with a 3' CC + PPi + H+  (cytosol)
   Genes: chu:CHU_2535

41. ATP:tRNA adenylyltransferase (rxn16223_c), EC 2.7.7.72
   tRNA with a 3' CC + ATP <-> tRNA with a 3' CCA end + PPi + H+  (cytosol)
   Genes: chu:CHU_2535

42. dTDPglucose 4-epimerase (rxn32605_c), EC 5.1.3.2
   dTDPglucose <-> dTDP-galactose  (cytosol)
   Genes: gvg:HMPREF0421_21174 or con:TQ29_09885

43. biotin carboxylase (rxn34708_c), EC 6.3.4.14
   Holo-[carboxylase] + ATP + H2CO3 <-> Carboxybiotin-carboxyl-carrier protein + ADP + Phosphate + H+  (cytosol)
   Genes: gvg:HMPREF0421_21230

44. Glucose 6-Phosphate Dehydrogenase (G6P-A) (rxn35355_c), EC 1.1.1.49
   NADP + 6-O-phosphonato-alpha-D-glucopyranose <-> NADPH + H+ + 6-phospho-D-glucono-1-5-lactone  (cytosol)
   Genes: gvg:HMPREF0421_21326

45. Se-Adenosylselenohomocysteine hydrolase (rxn03378_c), EC 3.3.1.1
   Se-Adenosylselenohomocysteine + H2O <-> Selenohomocysteine + Adenosine  (cytosol)
   Genes: gvh:HMPREF9231_1173

46. aminopeptidase (pro-gly) (rxn08133_c), EC 3.4.11.2
   L-Prolinylglycine + H2O -> Glycine + 2 H+ + L-Proline  (cytosol)

47. palmitoyl-UDP-glucosyltransferase (monoglucosyl) (rxn10280_c)
   1,2-Diacyl-sn-glycerol dihexadecanoyl + UDP-glucose <-> UDP + Monoglucosyl-1,2 dipalmitoylglycerol  (cytosol)

48. Lipid composition (lipid_rxn)
   0.005 Phosphatidylglycerophosphate ditetradecanoyl + 0.005 Phosphatidylglycerophosphate dihexadecanoyl + 0.005 Phosphatidylglycerol dioctadecanoyl + 0.005 Diglucosyl-1,2 dipalmitoylglycerol + 0.005 Diglucosyl-1,2 dimyristoylglycerol + 0.005 Monoglucosyl-1,2 dipalmitoylglycerol + 0.005 Monoglucosyl-1,2 dimyristoylglycerol -> Lipid  (cytosol)

49. palmitoyl-UDP-glucosyltransferase (diglucosyl) (rxn10271_c)
   UDP-glucose + Monoglucosyl-1,2 dipalmitoylglycerol <-> UDP + Diglucosyl-1,2 dipalmitoylglycerol  (cytosol)

50. ornithine carbamoyltransferase (rxn34571_c), EC 2.1.3.3
   2,5-Diaminopentanoate + Carbamoylphosphate -> Phosphate + H+ + Citrulline  (cytosol)

51. Nicotinate Nucleotide Pyrophosphate Phosphoribosyltransferase Carboxylating (rxn31437_c)
   3 Quinolinate + H+ + 5 PRPP -> 6 PPi + 13 CO + 3 Nicotinate ribonucleotide  (cytosol)

52. CDP-Diacylglycerol pyrophostatase (n-C14:0) (rxn08200_c), EC 3.6.1.26
   CDP-1,2-ditetradecanoylglycerol + H2O <-> 1,2-ditetradecanoyl-sn-glycerol 3-phosphate + CMP + H+  (cytosol)

53. diacylglycerol kinase (n-C14:0) (rxn08295_c), EC 2.7.1.107
   1,2-Diacyl-sn-glycerol ditetradecanoyl + ATP <-> ADP + 1,2-ditetradecanoyl-sn-glycerol 3-phosphate  (cytosol)

54. 1-tetradecanoyl-sn-glycerol 3-phosphate O-acyltransferase (n-C14:0) (rxn08084_c), EC 2.3.1.51
   1-tetradecanoyl-sn-glycerol 3-phosphate + H+ + Myristoyl-ACP <-> 1,2-ditetradecanoyl-sn-glycerol 3-phosphate + ACP  (cytosol)

55. glycerol-3-phosphate acyltransferase (C14:0) (rxn08547_c), EC 2.3.1.15
   Glycerol-3-phosphate + Myristoyl-ACP <-> ACP + 1-tetradecanoyl-sn-glycerol 3-phosphate  (cytosol)

56. UTP:D-fructose-6-phosphate 1-phosphotransferase (rxn15065_c), EC 2.7.1.11
   UTP + 6-O-phosphonato-beta-D-fructofuranose <-> UDP + H+ + 1,6-di-O-phosphonato-beta-D-fructofuranose  (cytosol)

57. L-Aspartate:ammonia ligase (ADP-forming) (rxn00339_c), EC 6.3.1.4
   ATP + NH3 + L-Aspartate -> L-Asparagine + ADP + Phosphate + H+  (cytosol)

58. rxn11511 (rxn11511_c), EC 3.5.-.-
   Fructoselysine 6-phosphate + H2O <-> L-Lysine + D-glucose-6-phosphate  (cytosol)

59. diacylglycerol kinase (n-C16:0) (rxn34879_c), EC 2.7.1.107
   ATP + 1,2-Diacyl-sn-glycerol dihexadecanoyl <-> 1,2-dihexadecanoyl-sn-glycerol 3-phosphate + ADP  (cytosol)

60. CDP-Diacylglycerol pyrophostatase (n-C16:0) (rxn08202_c), EC 3.6.1.26
   CDP-1,2-dihexadecanoylglycerol + H2O <-> CMP + H+ + 1,2-dihexadecanoyl-sn-glycerol 3-phosphate  (cytosol)

61. Phospholipase A1 (phosphatidate, n-C16:0) (periplasm) (rxn09126_c), EC 3.1.1.32
   H2O + 1,2-dihexadecanoyl-sn-glycerol 3-phosphate <-> H+ + Palmitate + 2-hexadecanoyl-sn-glycerol 3-phosphate  (cytosol)

62. Lysophospholipase L2 (2-acylglycerophosphotidate, n-C16:0) (rxn08820_c), EC 3.1.1.5
   2-hexadecanoyl-sn-glycerol 3-phosphate + H2O <-> 2 H+ + Glycerol-3-phosphate + Palmitate  (cytosol)

63. Phosphatidylglycerol synthase (n-C16:0) (rxn09111_c), EC 2.7.8.5
   CDP-1,2-dihexadecanoylglycerol + Glycerol-3-phosphate <-> CMP + Phosphatidylglycerophosphate dihexadecanoyl  (cytosol)

64. Phosphatidylglycerol synthase (n-C14:0) (rxn09109_c), EC 2.7.8.5
   Glycerol-3-phosphate + CDP-1,2-ditetradecanoylglycerol <-> CMP + Phosphatidylglycerophosphate ditetradecanoyl  (cytosol)

65. fatty-acid--CoA ligase (n-C24:0), peroxisomal (rxn09446_c)
   ATP + CoA + tetracosanoate -> Lignoceroyl-CoA + PPi + AMP + H+  (cytosol)

66. fatty acid oxidation (tetradecansoyl-CoA), peroxisomal (rxn09463_c)
   3 H2O + 3 NAD + 3 O2 + 3 CoA + Lignoceroyl-CoA <-> 3 NADH + 3 Acetyl-CoA + 3 H2O2 + 3 H+ + strcoa  (cytosol)

67. Fatty acid oxidation (double bond on odd num. carbon), peroxisomal (rxn09471_c)
   6 H2O + 6 NAD + 5 O2 + 6 CoA + Tetradecenoyl-CoA <-> 6 NADH + 7 Acetyl-CoA + 5 H2O2 + 7 H+  (cytosol)

68. Peptidoglycan synthesis (peptidoglycan_rxn)
   Undecaprenyl-diphospho-N-acetylmuramoyl-(N-acetylglucosamine)-L-alanyl-gamma-D-glutamyl-L-lysyl-D-alanyl-D-alanine + Undecaprenyl-diphospho-N-acetylmuramoyl--N-acetylglucosamine-L-ala-D-glu-meso-2-6-diaminopimeloyl-D-ala-D-ala + 4 ATP + H2O -> generic peptidoglycan (mass) + Bactoprenyl diphosphate + 0.5 D-Alanine + 4 ADP + 4 Phosphate  (cytosol)

69. UDP-N-acetylmuramoyl-L-alanyl-D-gamma-glutamyl-meso-2,6-diaminopimelate-D-alanine L,D-carboxypeptidase (rxn09359_c)
   UDP-N-acetylmuramoyl-L-alanyl-D-gamma-glutamyl-meso-2,6-diaminopimelate-D-alanine + H2O <-> D-Alanine + UDP-N-acetylmuramoyl-L-alanyl-D-gamma-glutamyl-meso-2-6-diaminopimelate  (cytosol)

70. undecaprenyl-diphosphate synthase (rxn30323_c)
   (E,E,E,E,E,E,E,Z,Z) Decaprenyl diphosphate + Isopentenyldiphosphate <-> PPi + H+ + Bactoprenyl diphosphate  (cytosol)

71. Gram positive cell wall biosynthesis (GmPos_cellwall)
   0.05 Teichoic acid + 1.5 generic peptidoglycan (mass) -> Cell Wall polymer  (cytosol)

72. Phospholipase A2 (phosphatidylglycerol, n-C18:0) (periplasm) (rxn09163_c), EC 3.1.1.4
   H2O + Phosphatidylglycerol dioctadecanoyl <-> H+ + ocdca + 1-Acyl-sn-glycero-3-phosphoglycerol octadecanoyl  (cytosol)

73. Lysophospholipase L1 (2-acylglycerophosphoglycerol, n-C18:0) (periplasm) (rxn08815_c), EC 3.1.1.5
   1-Acyl-sn-glycero-3-phosphoglycerol octadecanoyl + H2O <-> Glycerophosphoglycerol + H+ + ocdca  (cytosol)

74. 5',5'''-P-1,P-4-tetraphosphate phosphorylase (rxn12854_c)
   ADP + GTP + H+ <-> H2O + Phosphate + AppppA  (cytosol)

75. myristoyl-UDP-glucosyltransferase (monoglucosyl) (rxn10281_c)
   UDP-glucose + 1,2-Diacyl-sn-glycerol ditetradecanoyl <-> UDP + Monoglucosyl-1,2 dimyristoylglycerol  (cytosol)

76. myristoyl-UDP-glucosyltransferase (diglucosyl) (rxn10272_c)
   UDP-glucose + Monoglucosyl-1,2 dimyristoylglycerol <-> UDP + Diglucosyl-1,2 dimyristoylglycerol  (cytosol)

77. protoporphyrinogen oxidase anaerobic (rxn13893_c)
   ProtoporphyrinogenIX <-> 6 H+ + Protoporphyrin  (cytosol)

78. Protoporphyrinogen oxidase (rxn28460_c), EC 1.3.3.4
   3 O2 + 6 H+ + ProtoporphyrinogenIX <-> 6 H2O + Protoporphyrin  (cytosol)

79. acyl carrier protein synthase, mitochondrial (rxn09532_c)
   H2O + CoA -> Adenosine 3-5-bisphosphate + 2 H+ + Phosphopantetheine  (cytosol)

80. UDP-N-acetylmuramate:L-alanyl-gamma-D-glutamyl-meso-diaminopimelate-D-alanine ligase (rxn09360_c)
   ATP + UDP-MurNAc + L-alanine-D-glutamate-meso-2,6-diaminoheptanedioate-D-alanine <-> ADP + Phosphate + H+ + UDP-N-acetylmuramoyl-L-alanyl-D-gamma-glutamyl-meso-2,6-diaminopimelate-D-alanine  (cytosol)

81. RNA transcription (rna_rxn)
   0.5 CTP + 0.5 UTP + 2 ATP + 0.5 GTP + H2O -> RNA transcription + 2 ADP + 2 Phosphate + PPi  (cytosol)

82. Sodium Pump (rxn18910_c), EC 3.6.3.9, 7.2.2.l
   H2O [extracellular] + ATP [cytosol] + 2 K+ [extracellular] + 3 Na+ [extracellular] <-> ADP [cytosol] + Phosphate [cytosol] + H+ [cytosol] + 2 K+ [cytosol] + 3 Na+ [cytosol]

83. Decaprenyl diphosphate synthase (rxn39069_c)
   7 Isopentenyldiphosphate + Farnesyldiphosphate <-> 7 PPi + 7 H+ + (E,E,E,E,E,E,E,Z,Z) Decaprenyl diphosphate  (cytosol)

84. (E)-Octaprenyl-Diphosphate:Isopentenyl-Diphosphate Octaprenyltranstransferase (rxn05028_c), EC 2.5.1.-, 2.5.1.84, 2.5.1.85
   Isopentenyldiphosphate + Farnesylfarnesylgeraniol -> Solanesyl diphosphate + PPi + H+  (cytosol)

85. OPPSYN-RXN (rxn38904_c), EC 2.5.1.-
   Solanesyl diphosphate + Isopentenyldiphosphate -> (2E,6E,10E,14E,18E,22E,26E,30E,34E)-3,7,11,15,19,23,27,31,35,39-decamethyltetraconta-2,6,10,14,18,22,26,30,34,38-decaen-1-yl diphosphate + PPi + H+  (cytosol)

86. undecaprenyl-diphosphate synthase (rxn30322_c)
   Isopentenyldiphosphate + (2E,6E,10E,14E,18E,22E,26E,30E,34E)-3,7,11,15,19,23,27,31,35,39-decamethyltetraconta-2,6,10,14,18,22,26,30,34,38-decaen-1-yl diphosphate -> PPi + H+ + Bactoprenyl diphosphate  (cytosol)

87. Teichoic acid biosynthesis (teichoicacid_rxn)
   N-Acetyl-beta-D-mannosaminyl-1,4-N-acetyl-D- glucosaminyldiphosphoundecaprenol + CDPglycerol -> CMP + Teichoic acid  (cytosol)

88. DNA replication (dna_rxn)
   dATP + 0.5 dCTP + TTP + 0.5 dGTP + 4 ATP + H2O -> DNA replication + 4 ADP + 4 Phosphate + PPi  (cytosol)

89. rxn41785_c, EC 1.17.1.11
   NAD + 2 Formate + 2 Oxidized-ferredoxins <-> NADH + 2 CO2 + H+ + 2 Reduced-ferredoxins  (cytosol)

90. rxn41598_c, EC 1.18.6.2
   40 H2O + 40 ATP + N2 + 12 Reduced-ferredoxins <-> 40 ADP + 40 Phosphate + 2 NH3 + 26 H+ + 3 H2 + 12 Oxidized-ferredoxins  (cytosol)

Genes: gvg:HMPREF0421_20492, kst:KSMBR1_2007, dal:Dalk_2742, gvg:HMPREF0421_20375, gvg:HMPREF0421_21247, nao:Y958_30200, tit:Thit_0052, gvh:HMPREF9231_1385, bbp:BBPR_0482, alus:STSP2_02529, lrs:PX52LOC_03356, bmx:BMS_2753, bsed:DN745_08300, pcay:FRD00_28285, gba:J421_2715, mbu:Mbur_1899, cap:CLDAP_13880, lagg:B0E33_10030, vei:Veis_0353, noa:BKM31_32915, now:GBF35_11770, gvg:HMPREF0421_20414, lacy:A4V08_23345, gvh:HMPREF9231_0993, lpar:FAM21731_01288, cth:Cthe_0605, aur:HMPREF9243_1865, aft:BBF96_05200, pfla:Pflav_073950, gvg:HMPREF0421_21031, metg:HT051_02635, mro:MROS_1678, pmob:HG718_01310, azt:TSH58p_03810, abq:ABAZ39_06030, rpe:RPE_1761, gak:X907_0578, gvh:HMPREF9231_0802, gvg:HMPREF0421_20896, gvh:HMPREF9231_0972, gvg:HMPREF0421_20243, gvh:HMPREF9231_0350, sst:SSUST3_0748, gvh:HMPREF9231_0066, fma:FMG_0874, chu:CHU_2535, gvg:HMPREF0421_21174, con:TQ29_09885, gvg:HMPREF0421_21230, gvg:HMPREF0421_21326, gvh:HMPREF9231_1173